# Cardiolipin Biosynthesis CL(18:0/18:2(9Z,12Z)/22:6(4Z,7Z,10Z,13Z,16Z,19Z)/22:6(4Z,7Z,10Z,13Z,16Z,19Z)) (SMP0028243, PW029120)

Organism: Homo sapiens
Category: Metabolic

## Reactions
1. NADH + Dihydroxyacetone phosphate + Hydrogen Ion => NAD + Glycerol 3-phosphate; enzyme: Glycerol-3-phosphate dehydrogenase [NAD(+)], cytoplasmic (GPD1)
2. Stearoyl-CoA + Glycerol 3-phosphate => Coenzyme A + LPA(18:0/0:0); enzyme: Glycerol-3-phosphate acyltransferase 1, mitochondrial (GPAM)
3. Linoleoyl-CoA + LPA(18:0/0:0) => Coenzyme A + PA(18:0/18:2(9Z,12Z)); enzyme: 1-acyl-sn-glycerol-3-phosphate acyltransferase epsilon (AGPAT5)
4. Cytidine triphosphate + PA(18:0/18:2(9Z,12Z)) => CDP-DG(18:0/18:2(9Z,12Z)) + Pyrophosphate; enzyme: Phosphatidate cytidylyltransferase 2 (CDS2); EC 2.7.7.41
5. CDP-DG(18:0/18:2(9Z,12Z)) + Glycerol 3-phosphate => Cytidine monophosphate + PGP(18:0/18:2(9Z,12Z)); enzyme: CDP-diacylglycerol--glycerol-3-phosphate 3-phosphatidyltransferase, mitochondrial (PGS1); EC 2.7.8.5
6. Water + PGP(18:0/18:2(9Z,12Z)) => PG(18:0/18:2(9Z,12Z)) + Phosphate; enzyme: Phosphatidylglycerophosphatase and protein-tyrosine phosphatase 1 (PTPMT1)
7. PG(18:0/18:2(9Z,12Z)) + CDP-DG(22:6(4Z,7Z,10Z,13Z,16Z,19Z)/22:6(4Z,7Z,10Z,13Z,16Z,19Z)) => Cytidine monophosphate + CL(18:0/18:2(9Z,12Z)/22:6(4Z,7Z,10Z,13Z,16Z,19Z)/22:6(4Z,7Z,10Z,13Z,16Z,19Z)); enzyme: Cardiolipin synthase (CRLS1)

## Linked pathways
Glycolysis via Dihydroxyacetone phosphate

## Proteins
Phosphatidate cytidylyltransferase 2 (CDS2, O95674); Cardiolipin synthase (CRLS1, Q9UJA2); CDP-diacylglycerol--glycerol-3-phosphate 3-phosphatidyltransferase, mitochondrial (PGS1, Q32NB8); Glycerol-3-phosphate acyltransferase 1, mitochondrial (GPAM, Q9HCL2); Glycerol-3-phosphate dehydrogenase [NAD(+)], cytoplasmic (GPD1, P21695); Phosphatidylglycerophosphatase and protein-tyrosine phosphatase 1 (PTPMT1, Q8WUK0); 1-acyl-sn-glycerol-3-phosphate acyltransferase epsilon (AGPAT5, Q9NUQ2)

## Metabolites
CDP-DG(18:0/18:2(9Z,12Z)); CDP-DG(22:6(4Z,7Z,10Z,13Z,16Z,19Z)/22:6(4Z,7Z,10Z,13Z,16Z,19Z)); CL(18:0/18:2(9Z,12Z)/22:6(4Z,7Z,10Z,13Z,16Z,19Z)/22:6(4Z,7Z,10Z,13Z,16Z,19Z)); Coenzyme A; Cytidine monophosphate; Cytidine triphosphate; Dihydroxyacetone phosphate; Glycerol 3-phosphate; Hydrogen Ion; LPA(18:0/0:0); Linoleoyl-CoA; NAD; NADH; PA(18:0/18:2(9Z,12Z)); PG(18:0/18:2(9Z,12Z)); PGP(18:0/18:2(9Z,12Z)); Phosphate; Pyrophosphate; Stearoyl-CoA; Water

## Description
Cardiolipin (CL) is an important component of the inner mitochondrial membrane where it constitutes about 20% of the total lipid composition. It is essential for the optimal function of numerous enzymes that are involved in mitochondrial energy metabolism. (Wikipedia) Cardiolipin biosynthesis occurs mainly in the mitochondria, but there also exists an alternative synthesis route for CDP-diacylglycerol that takes place in the endoplasmic reticulum. This second route may supplement this pathway. All membrane-localized enzymes are coloured dark green in the image. First, dihydroxyacetone phosphate (or glycerone phosphate) from glycolysis is used by the cytosolic enzyme glycerol-3-phosphate dehydrogenase [NAD(+)] to synthesize sn-glycerol 3-phosphate. Second, the mitochondrial outer membrane enzyme glycerol-3-phosphate acyltransferase esterifies an acyl-group to the sn-1 position of sn-glycerol 3-phosphate to form 1-acyl-sn-glycerol 3-phosphate (lysophosphatidic acid or LPA). Third, the enzyme 1-acyl-sn-glycerol-3-phosphate acyltransferase converts LPA into phosphatidic acid (PA or 1,2-diacyl-sn-glycerol 3-phosphate) by esterifying an acyl-group to the sn-2 position of the glycerol backbone. PA is then transferred to the inner mitochondrial membrane to continue cardiolipin synthesis. Fourth, magnesium-dependent phosphatidate cytidylyltransferase catalyzes the conversion of PA into CDP-diacylglycerol. Fifth, CDP-diacylglycerol--glycerol-3-phosphate 3-phosphatidyltransferase synthesizes phosphatidylglycerophosphate (PGP). Sixth, phosphatidylglycerophosphatase and protein-tyrosine phosphatase dephosphorylates PGP to form phosphatidylglycerol (PG). Last, cardiolipin synthase catalyzes the synthesis of cardiolipin by transferring a phosphatidyl group from a second CDP-diacylglycerol to PG. It requires a divalent metal cation cofactor.

## References
PMID 16678169, PMID 21173190, PMID 22409430, PMID 18238778, PMID 16460752, PMID 24549054, PMID 7772607, PMID 14702039, PMID 17974005